phenylacetate degradation I (aerobic) in Klebsiella pneumoniae subsp. pneumoniae HS11286
Subsystem of Klebsiella_pneumoniae_subsp._pneumoniae_HS11286_Metacyc (JunGeng/Microbiota-D3), a genome-scale metabolic model of Klebsiella pneumoniae subsp. pneumoniae HS11286. It holds 9 reactions and 11 genes.

reaction | equation | compartment | EC | gene rule | PMID
3-hydroxyadipyl-CoA dehydrogenase | (3S)-hydroxyadipyl-CoA + NAD+ <=> 3-oxoadipyl-CoA + NADH + H+ | system | 1.1.1.35 | KPHS_23760 | 20660314
beta-ketoadipyl-CoA thiolase;3-oxoadipyl-CoA thiolase;beta-ketoadipyl CoA thiolase;succinyl-CoA:acetyl-CoA C-succinyltransferase | 3-oxoadipyl-CoA + coenzyme A => acetyl-CoA + succinyl-CoA | system | 2.3.1.174 | KPHS_23780 or KPHS_24480 | -
2,3-dehydroadipyl-CoA hydratase | (3S)-hydroxyadipyl-CoA <=> trans-2,3-dehydroadipyl-coA + H2O | system | 4.2.1.17 | KPHS_23740 | -
phenylacetate-CoA ligase;phenylacetyl-CoA ligase | ATP + coenzyme A + phenylacetate => AMP + phenylacetyl-CoA + diphosphate | system | 6.2.1.30 | KPHS_23790 | -
phenylacetyl-CoA 1,2-epoxidase;ring 1,2-phenylacetyl-CoA epoxidase | phenylacetyl-CoA + NADPH + oxygen + H+ => 2-(1,2-epoxy-1,2-dihydrophenyl)acetyl-CoA + NADP+ + H2O | system | 1.14.13.149 | KPHS_23690 or KPHS_23700 or KPHS_23710 or KPHS_23730 | -
1,2-epoxyphenylacetyl-CoA isomerase | 2-(1,2-epoxy-1,2-dihydrophenyl)acetyl-CoA <=> 2-oxepin-2(3H)-ylideneacetyl-CoA | system | 5.3.3.18 | KPHS_23750 | -
oxepin-CoA hydrolase | 2-oxepin-2(3H)-ylideneacetyl-CoA + H2O => 3-oxo-5,6-didehydrosuberyl-CoA semialdehyde | system | 3.3.2.12 | KPHS_23680 | -
3-oxo-5,6-dehydrosuberyl-CoA semialdehyde dehydrogenase | 3-oxo-5,6-didehydrosuberyl-CoA semialdehyde + NADP+ + H2O => 3-oxo-5,6-didehydrosuberyl-CoA + NADPH + 2 H+ | system | 1.2.1.91 | KPHS_23680 | -
3-oxo-5,6-dehydrosuberyl-CoA thiolase;3-oxoacyl CoA thiolase;3-ketoacyl-CoA thiolase, peroxisomal | coenzyme A + 3-oxo-5,6-didehydrosuberyl-CoA => acetyl-CoA + trans-2,3-dehydroadipyl-coA | system | 2.3.1.223 | KPHS_23780 or KPHS_24480 | 20660314